Path2Models BMID000000141391: Sphingolipid metabolism
Organism: Rhodobacter capsulatus (strain ATCC BAA-309 / NBRC 16581 / SB1003)
2 reactions and 1 gene.
The model assigns no subsystems; reactions are grouped by the KEGG pathway of their KEGG reaction, so a group may be only a fragment of its pathway. Arrows are two-way because the pipeline did not curate directions.

- H(+) + UDP + beta-D-glucosyl-(1<->1)-ceramide <-> N-acylsphingosine + UDP-D-glucose(2-) in the intracellular. UDP-glucose:N-acylsphingosine D-glucosyltransferase (EC 2.4.1.80), encoded by RCAP_RS16035. KEGG R01497, R06275.
- H2O + beta-D-glucosyl-(1<->1)-ceramide <-> N-acylsphingosine + D-glucopyranose in the intracellular. D-Glucosyl-N-acylsphingosine glucohydrolase (EC 3.2.1.45, 3.2.1.62), encoded by RCAP_RS16035. KEGG R01498.